Pathway: Peptidoglycan biosynthesis - Bacillus sp. FCW2
KEGG pathway bafc00550
Organism: Bacillus sp. FCW2 (Prokaryotes > Bacteria > Bacilli > Bacillus)
Projected from a reference pathway through KEGG orthologs, so not all of it need apply to this organism.
Only part of this genome's gene assignments is listed here.
Class: Metabolism > Glycan biosynthesis and metabolism

Peptidoglycan is a macromolecule made of long aminosugar strands cross-linked by short peptides. It forms the cell wall in bacteria surrounding the cytoplasmic membrane. The glycan strands are typically comprised of repeating N-acetylglucosamine (GlcNAc) and N-acetylmuramic acid (MurNAc) disaccharides. Each MurNAc is linked to a peptide of three to five amino acid residues. Disaccharide subunits are first assembled on the cytoplasmic side of the bacterial membrane on a polyisoprenoid anchor (lipid I and II). Polymerization of disaccharide subunits by transglycosylases and cross-linking of glycan strands by transpeptidases occur on the other side of the membrane. Bacterial cell wall biosynthesis inhibitors form a major class of antibiotics.

Reactions:
  UDP-N-acetyl-3-(1-carboxyvinyl)-D-glucosamine => UDP-N-acetylmuramate. UDP-N-acetylmuramate + NAD+ <=> UDP-N-acetyl-3-(1-carboxyvinyl)-D-glucosamine + NADH + H+ (R03191, EC 1.3.1.98). Catalysed by UDP-N-acetylmuramate dehydrogenase: murB (K3G25_10200).
  UDP-N-acetylmuramate => UDP-N-acetylmuramoyl-L-alanine. ATP + UDP-N-acetylmuramate + L-Alanine <=> ADP + Orthophosphate + UDP-N-acetylmuramoyl-L-alanine (R03193, EC 6.3.2.8). Catalysed by UDP-N-acetylmuramate--alanine ligase: murC (K3G25_03925).
  UDP-N-acetylmuramoyl-L-alanine => UDP-N-acetylmuramoyl-L-alanyl-D-glutamate. ATP + UDP-N-acetylmuramoyl-L-alanine + D-Glutamate <=> ADP + Orthophosphate + UDP-N-acetylmuramoyl-L-alanyl-D-glutamate (R02783, EC 6.3.2.9). Catalysed by UDP-N-acetylmuramoylalanine--D-glutamate ligase: murD (K3G25_10215).
  UDPMurNAc(oyl-L-Ala-D-gamma-Glu-L-Lys-D-Ala-D-Ala) + di-trans,poly-cis-Undecaprenyl phosphate => MurAc(oyl-L-Ala-D-gamma-Glu-L-Lys-D-Ala-D-Ala)-diphospho-undecaprenol. UDPMurNAc(oyl-L-Ala-D-gamma-Glu-L-Lys-D-Ala-D-Ala) + di-trans,poly-cis-Undecaprenyl phosphate <=> UMP + MurAc(oyl-L-Ala-D-gamma-Glu-L-Lys-D-Ala-D-Ala)-diphospho-undecaprenol (R05629, EC 2.7.8.13). Catalysed by phospho-N-acetylmuramoyl-pentapeptide-transferase: mraY (K3G25_10220).
  MurAc(oyl-L-Ala-D-gamma-Glu-L-Lys-D-Ala-D-Ala)-diphospho-undecaprenol => Undecaprenyl-diphospho-N-acetylmuramoyl-(N-acetylglucosamine)-L-alanyl-gamma-D-glutamyl-L-lysyl-D-alanyl-D-alanine. MurAc(oyl-L-Ala-D-gamma-Glu-L-Lys-D-Ala-D-Ala)-diphospho-undecaprenol + UDP-N-acetyl-alpha-D-glucosamine <=> Undecaprenyl-diphospho-N-acetylmuramoyl-(N-acetylglucosamine)-L-alanyl-gamma-D-glutamyl-L-lysyl-D-alanyl-D-alanine + UDP (R05662, EC 2.4.1.227). Catalysed by UDP-N-acetylglucosamine--N-acetylmuramyl-(pentapeptide) pyrophosphoryl-undecaprenol N-acetylglucosamine transferase: murG (K3G25_10205).
  UDP-N-acetylmuramoyl-L-alanyl-D-glutamate => UDP-N-acetylmuramoyl-L-alanyl-gamma-D-glutamyl-meso-2,6-diaminopimelate. ATP + UDP-N-acetylmuramoyl-L-alanyl-D-glutamate + meso-2,6-Diaminoheptanedioate <=> ADP + Orthophosphate + UDP-N-acetylmuramoyl-L-alanyl-gamma-D-glutamyl-meso-2,6-diaminopimelate (R02788, EC 6.3.2.13). Catalysed by UDP-N-acetylmuramoyl-L-alanyl-D-glutamate--2,6-diaminopimelate ligase: K3G25_10225.
  UDP-N-acetylmuramoyl-L-alanyl-D-glutamyl-6-carboxy-L-lysyl-D-alanyl-D-alanine + di-trans,poly-cis-Undecaprenyl phosphate => Undecaprenyl-diphospho-N-acetylmuramoyl-L-alanyl-D-glutamyl-meso-2,6-diaminopimeloyl-D-alanyl-D-alanine. UDP-N-acetylmuramoyl-L-alanyl-D-glutamyl-6-carboxy-L-lysyl-D-alanyl-D-alanine + di-trans,poly-cis-Undecaprenyl phosphate <=> UMP + Undecaprenyl-diphospho-N-acetylmuramoyl-L-alanyl-D-glutamyl-meso-2,6-diaminopimeloyl-D-alanyl-D-alanine (R05630, EC 2.7.8.13). Catalysed by phospho-N-acetylmuramoyl-pentapeptide-transferase: mraY.
  Undecaprenyl-diphospho-N-acetylmuramoyl-L-alanyl-D-glutamyl-meso-2,6-diaminopimeloyl-D-alanyl-D-alanine => Undecaprenyl-diphospho-N-acetylmuramoyl-(N-acetylglucosamine)-L-alanyl-D-glutamyl-meso-2,6-diaminopimeloyl-D-alanyl-D-alanine. Undecaprenyl-diphospho-N-acetylmuramoyl-L-alanyl-D-glutamyl-meso-2,6-diaminopimeloyl-D-alanyl-D-alanine + UDP-N-acetyl-alpha-D-glucosamine <=> Undecaprenyl-diphospho-N-acetylmuramoyl-(N-acetylglucosamine)-L-alanyl-D-glutamyl-meso-2,6-diaminopimeloyl-D-alanyl-D-alanine + UDP (R05032, EC 2.4.1.227). Catalysed by UDP-N-acetylglucosamine--N-acetylmuramyl-(pentapeptide) pyrophosphoryl-undecaprenol N-acetylglucosamine transferase: murG.
  UDP-N-acetyl-3-(1-carboxyvinyl)-D-glucosamine => UDP-N-acetylmuramate. UDP-N-acetylmuramate + NADP+ <=> UDP-N-acetyl-3-(1-carboxyvinyl)-D-glucosamine + NADPH + H+ (R03192, EC 1.3.1.98). Catalysed by UDP-N-acetylmuramate dehydrogenase: murB.
  di-trans,poly-cis-Undecaprenyl diphosphate => di-trans,poly-cis-Undecaprenyl phosphate. di-trans,poly-cis-Undecaprenyl diphosphate + H2O <=> di-trans,poly-cis-Undecaprenyl phosphate + Orthophosphate (R05627, EC 3.6.1.27). Catalysed by undecaprenyl-diphosphatase: K3G25_12495.

Other genes on the map:
  K3G25_03365: peptidoglycan glycosyltransferase [K03588; EC 2.4.99.28]
  spoVE (K3G25_10210): peptidoglycan glycosyltransferase [K03588; EC 2.4.99.28]
  ftsW (K3G25_12490): peptidoglycan glycosyltransferase [K03588; EC 2.4.99.28]
  pbpB (K3G25_10235): penicillin-binding protein 2B [K08724]
